AGORA2 Bacillus cereus Rock1 15: Pyrimidine catabolism
Organism: Bacillus cereus Rock1 15
19 reactions and 28 genes.

reaction | equation | compartment | EC | gene rule | PMID
ATP:2-deoxy-5-hydroxymethylcytidine-5-diphosphate phosphotransferase | 2-Deoxy-5-hydroxymethylcytidine-5-diphosphate + ATP ⇌ 2-Deoxy-5-hydroxymethylcytidine-5-triphosphate + ADP | cytosol | - | WP_000415883.1 | -
dCTP aminohydrolase (dUMP-forming) | dCTP + 2 H2O → dUMP + Ammonium + Diphosphate | cytosol | - | BCERE0018_RS08630 or BCERE0018_RS20550 or WP_001086283.1 or WP_000358530.1 | -
5-Nucleotidase (dUMP) | dUMP + H2O → Deoxyuridine + phosphate | cytosol | 3.1.3.5, 3.1.3.89 | BCERE0018_RS14530 or BCERE0018_RS19535 | -
NAD dependent dihydoorotic acid dehydrogenase | (S)-dihydroorotate + NAD+ → H+ + NADH + Orotate | cytosol | - | 526982.3.5057_11.peg or 526982.3.5058_10.peg | -
Dihydropyrimidinase (5, 6-Dihydrouracil) | 5,6-dihydrouracil + H2O → N-carbamoyl-beta-alaninate + H+ | cytosol | 3.5.2.2 | BCERE0018_RS28230 or BCERE0018_RS15995 or BCERE0018_RS10070 | -
DUTP Diphosphatase | dUTP + H2O → dUMP + H+ + Diphosphate | cytosol | 3.6.1.-, 3.6.1.23, 3.6.1.9 | BCERE0018_RS06415 or WP_001279957.1 or BCERE0018_RS03180 or BCERE0018_RS01380 or WP_001110119.1 or BCERE0018_RS12445 or WP_000796253.1 | -
5-Nucleotidase (UMP) | H2O + UMP → phosphate + Uridine | cytosol | 3.1.3.5 | BCERE0018_RS14530 or BCERE0018_RS19535 | -
Pyrimidine-Nucleoside Phosphorylase (Uracil) | phosphate + Uridine ⇌ alpha-D-Ribose 1-phosphate + uracil | cytosol | 2.4.2.2, 2.4.2.3 | WP_002093946.1 or BCERE0018_RS19460 or BCERE0018_RS08625 or WP_001243069.1 | -
pyrimidine nucleoside phosphorylase cytosine | cytosine + alpha-D-Ribose 1-phosphate ⇌ Cytidine + phosphate | cytosol | 2.4.2.2 | WP_002093946.1 or BCERE0018_RS19460 or BCERE0018_RS08625 or WP_001243069.1 | -
Cytidine Deaminase | Cytidine + H2O + H+ → Ammonium + Uridine | cytosol | 3.5.4.5 | (BCERE0018_RS08630 or BCERE0018_RS20550 or WP_001086283.1 or WP_000358530.1) or BCERE0018_RS19945 | -
5-Nucleotidase (CMP) | CMP + H2O → Cytidine + phosphate | cytosol | 3.1.3.5, 3.1.3.91 | BCERE0018_RS14530 or BCERE0018_RS19535 | -
5-Nucleotidase (dTMP) | dTMP + H2O → phosphate + Thymidine | cytosol | 3.1.3.35, 3.1.3.5, 3.1.3.89 | BCERE0018_RS19535 or BCERE0018_RS14530 | -
5, 6-Dihydrouracil:NAD+ Oxidoreductase | 5,6-dihydrouracil + NAD+ → H+ + NADH + uracil | cytosol | 1.3.1.1 | BCERE0018_RS13645 or WP_001228136.1 | -
5, 6-Dihydrothymine:NAD+ Oxidoreductase | H+ + NADH + Thymine → 5,6-dihydrothymine + NAD+ | cytosol | 1.3.1.1 | WP_001228136.1 or BCERE0018_RS13645 | -
Dihydropyrimidinase (Dihydrothymine) | 5,6-dihydrothymine + H2O → 3-Ureidoisobutyrate + H+ | cytosol | 3.5.2.2 | BCERE0018_RS28230 or BCERE0018_RS10070 or BCERE0018_RS15995 | -
dCMP deaminase irreversible | dCMP + H2O + H+ → dUMP + Ammonium | cytosol | - | BCERE0018_RS20685 | -
Deoxycytidine Deaminase | Deoxycytidine + H2O + H+ → Deoxyuridine + Ammonium | cytosol | 3.5.4.5 | (WP_000358530.1 or BCERE0018_RS20550 or BCERE0018_RS08630 or WP_001086283.1) or BCERE0018_RS19945 | -
5-Nucleotidase (dCMP) | dCMP + H2O → Deoxycytidine + phosphate | cytosol | 3.1.3.5, 3.1.3.89 | BCERE0018_RS19535 or BCERE0018_RS14530 | -
ATP:Deoxycitidine 5-Phosphotransferase | ATP + Deoxycytidine → ADP + dCMP + H+ | cytosol | 2.7.1.74 | WP_001053585.1 | -